One subsystem of AGORA2 Haemophilus influenzae RdAW, a genome-scale metabolic model of Haemophilus influenzae RdAW, version 2.01: 259 reactions (part 2 of 2).
Reactions are grouped by the subsystem they have in other AGORA2 strains.

- Glycine [extracellular] <=> Glycine [periplasm]. Glycine diffusion extracellular to periplasm, no gene assigned.
- H2O [extracellular] <=> H2O [periplasm]. Water diffusion extracellular to periplasm, no gene assigned.
- H2O [periplasm] <=> H2O [cytoplasm]. H2O Transport via Diffusion, periplasmatic, no gene assigned.
- Hydrogen sulfide [extracellular] <=> Hydrogen sulfide [periplasm]. Hydrogen sulfide diffusion extracellular to periplasm, no gene assigned.
- Hydrogen sulfide [periplasm] <=> Hydrogen sulfide [cytoplasm]. h2s transport (diffusion), periplasmatic, no gene assigned.
- Hexadecanoate (n-C16:0) [extracellular] <=> Hexadecanoate (n-C16:0) [periplasm]. Hexadecanoate (n-C16:0) diffusion extracellular to periplasm, no gene assigned.
- H+ [periplasm] + Hexadecanoate (n-C16:0) [periplasm] => H+ [cytoplasm] + Hexadecanoate (n-C16:0) [cytoplasm]. Hexadecanoate transport via proton symport, periplasmatic, no gene assigned.
- L-histidine [extracellular] <=> L-histidine [periplasm]. L-histidine diffusion extracellular to periplasm, no gene assigned.
- H+ [periplasm] + L-histidine [periplasm] <=> H+ [cytoplasm] + L-histidine [cytoplasm]. L-histidine reversible transport via proton symport, periplasmatic, no gene assigned.
- H+ [extracellular] <=> H+ [periplasm]. proton diffusion extracellular to periplasm, no gene assigned.
- L-isoleucine [extracellular] <=> L-isoleucine [periplasm]. L-isoleucine diffusion extracellular to periplasm, no gene assigned.
- H+ [periplasm] + L-isoleucine [periplasm] <=> H+ [cytoplasm] + L-isoleucine [cytoplasm]. L-isoleucine reversible transport via proton symport, periplasmatic, no gene assigned.
- Inosine [extracellular] <=> Inosine [periplasm]. Inosine diffusion extracellular to periplasm, no gene assigned.
- H+ [periplasm] + Inosine [periplasm] => H+ [cytoplasm] + Inosine [cytoplasm]. inosine transport in via proton symport, irreversible, periplasmatic, no gene assigned.
- potassium [extracellular] <=> potassium [periplasm]. potassium diffusion extracellular to periplasm, no gene assigned.
- potassium [periplasm] <=> potassium [cytoplasm]. potassium transport via uniport reversible (facilitated diffusion), periplasmatic, no gene assigned.
- H+ [periplasm] + potassium [cytoplasm] => H+ [cytoplasm] + potassium [periplasm]. potassium proton antiporter irreversible, periplasmatic, no gene assigned.
- D-lactate [extracellular] <=> D-lactate [periplasm]. D-lactate diffusion extracellular to periplasm, no gene assigned.
- H+ [periplasm] + D-lactate [periplasm] <=> H+ [cytoplasm] + D-lactate [cytoplasm]. D-Lactate Transport via Proton Symport, periplasmatic, no gene assigned.
- L-lactate [extracellular] <=> L-lactate [periplasm]. L-lactate diffusion extracellular to periplasm, no gene assigned.
- H+ [periplasm] + L-lactate [periplasm] <=> H+ [cytoplasm] + L-lactate [cytoplasm]. L-Lactate Reversible Transport via Proton Symport, periplasmatic, no gene assigned.
- L-leucine [extracellular] <=> L-leucine [periplasm]. L-leucine diffusion extracellular to periplasm, no gene assigned.
- H+ [periplasm] + L-leucine [periplasm] <=> H+ [cytoplasm] + L-leucine [cytoplasm]. L-leucine reversible transport via proton symport, periplasmatic, no gene assigned.
- Maltose [extracellular] <=> Maltose [periplasm]. Maltose diffusion extracellular to periplasm, no gene assigned.
- Maltose [periplasm] + Phosphoenolpyruvate [cytoplasm] => Maltose 6-phosphate [cytoplasm] + Pyruvate [cytoplasm]. maltose transport via PEP:Pyr PTS, periplasmatic, no gene assigned.
- L-malate [extracellular] <=> L-malate [periplasm]. (S)-malate(2-) diffusion extracellular to periplasm, no gene assigned.
- H+ [periplasm] + L-malate [periplasm] <=> H+ [cytoplasm] + L-malate [cytoplasm]. L-malate reversible transport via proton symport, periplasmatic, no gene assigned.
- D-Mannose [extracellular] <=> D-Mannose [periplasm]. D-Mannose diffusion extracellular to periplasm, no gene assigned.
- ATP [cytoplasm] + H2O [cytoplasm] + D-Mannose [periplasm] => ADP [cytoplasm] + H+ [cytoplasm] + D-Mannose [cytoplasm] + phosphate [cytoplasm]. mannose transport via ABC transporter, periplasmatic, no gene assigned.
- D-Mannose [periplasm] + Phosphoenolpyruvate [cytoplasm] => D-Mannose 6-phosphate [cytoplasm] + Pyruvate [cytoplasm]. D-mannose transport via PEP:Pyr PTS, periplasmatic, no gene assigned.
- methanol [extracellular] <=> methanol [periplasm]. methanol diffusion extracellular to periplasm, no gene assigned.
- methanol [periplasm] <=> methanol [cytoplasm]. Methanol Diffusion, periplasmatic, no gene assigned.
- L-methionyl-L-alanine [extracellular] <=> L-methionyl-L-alanine [periplasm]. L-methionyl-L-alanine diffusion extracellular to periplasm, no gene assigned.
- ATP [cytoplasm] + H2O [cytoplasm] + L-methionyl-L-alanine [periplasm] => ADP [cytoplasm] + H+ [cytoplasm] + L-methionyl-L-alanine [cytoplasm] + phosphate [cytoplasm]. L-methionyl-L-alanine transport via ABC system, periplasmatic, no gene assigned.
- L-methionine-R-sulfoxide [extracellular] <=> L-methionine-R-sulfoxide [periplasm]. L-methionine-R-sulfoxide diffusion extracellular to periplasm, no gene assigned.
- ATP [cytoplasm] + H2O [cytoplasm] + L-methionine-R-sulfoxide [periplasm] => ADP [cytoplasm] + H+ [cytoplasm] + L-methionine-R-sulfoxide [cytoplasm] + phosphate [cytoplasm]. L-methionine R-oxide transport via ABC system, periplasmatic, no gene assigned.
- L-Methionine Sulfoxide [extracellular] <=> L-Methionine Sulfoxide [periplasm]. L-Methionine Sulfoxide diffusion extracellular to periplasm, no gene assigned.
- ATP [cytoplasm] + H2O [cytoplasm] + L-Methionine Sulfoxide [periplasm] => ADP [cytoplasm] + H+ [cytoplasm] + L-Methionine Sulfoxide [cytoplasm] + phosphate [cytoplasm]. L-methionine S-oxide transport via ABC system, periplasmatic, no gene assigned.
- D-Methionine [extracellular] <=> D-Methionine [periplasm]. D-Methionine diffusion extracellular to periplasm, no gene assigned.
- ATP [cytoplasm] + H2O [cytoplasm] + D-Methionine [periplasm] => ADP [cytoplasm] + H+ [cytoplasm] + D-Methionine [cytoplasm] + phosphate [cytoplasm]. D-methionine transport via ABC system, periplasmatic, no gene assigned.
- L-methionine [extracellular] <=> L-methionine [periplasm]. L-methionine diffusion extracellular to periplasm, no gene assigned.
- ATP [cytoplasm] + H2O [cytoplasm] + L-methionine [periplasm] => ADP [cytoplasm] + H+ [cytoplasm] + L-methionine [cytoplasm] + phosphate [cytoplasm]. L-methionine transport via ABC system, periplasmatic, no gene assigned.
- H+ [periplasm] + L-methionine [periplasm] <=> H+ [cytoplasm] + L-methionine [cytoplasm]. L-methionine reversible transport via proton symport, periplasmatic, no gene assigned.
- magnesium [extracellular] <=> magnesium [periplasm]. magnesium diffusion extracellular to periplasm, no gene assigned.
- ATP [cytoplasm] + H2O [cytoplasm] + magnesium [periplasm] => ADP [cytoplasm] + H+ [cytoplasm] + magnesium [cytoplasm] + phosphate [cytoplasm]. magnesium transport via ABC system, periplasmatic, no gene assigned.
- magnesium [cytoplasm] <=> magnesium [periplasm]. magnesium transport in/out via permease (no H+), periplasmatic, no gene assigned.
- Menaquinone 8 [cytoplasm] <=> Menaquinone 8 [periplasm]. Menaquinone Secretion/ Uptake (Menaquinone 8), periplasmatic, no gene assigned.
- Menaquinone 8 [extracellular] <=> Menaquinone 8 [periplasm]. Menaquinone 8 diffusion extracellular to periplasm, no gene assigned.
- Mn2+ [extracellular] <=> Mn2+ [periplasm]. Mn2+ diffusion extracellular to periplasm, no gene assigned.
- ATP [cytoplasm] + H2O [cytoplasm] + Mn2+ [periplasm] => ADP [cytoplasm] + H+ [cytoplasm] + Mn2+ [cytoplasm] + phosphate [cytoplasm]. manganese transport via ABC system, periplasmatic, no gene assigned.
- D-Mannitol [extracellular] <=> D-Mannitol [periplasm]. D-Mannitol diffusion extracellular to periplasm, no gene assigned.
- D-Mannitol [periplasm] + Phosphoenolpyruvate [cytoplasm] => D-Mannitol 1-phosphate [cytoplasm] + Pyruvate [cytoplasm]. mannitol transport via PEP:Pyr PTS, periplasmatic, no gene assigned.
- Sodium [extracellular] <=> Sodium [periplasm]. Sodium diffusion extracellular to periplasm, no gene assigned.
- H+ [cytoplasm] + Nicotinate [cytoplasm] <=> H+ [periplasm] + Nicotinate [periplasm]. Nicotinic acid transport by proton symport reversible, periplasmatic, no gene assigned.
- Nicotinate [extracellular] <=> Nicotinate [periplasm]. Nicotinate diffusion extracellular to periplasm, no gene assigned.
- H+ [periplasm] + Sodium [cytoplasm] <=> H+ [cytoplasm] + Sodium [periplasm]. Sodium Proton Antiporter (H:Na Is 1:1), periplasmatic, no gene assigned.
- H+ [cytoplasm] + Nicotinamide [cytoplasm] <=> H+ [periplasm] + Nicotinamide [periplasm]. Nicotinamide transport by proton symport reversible, periplasmatic, no gene assigned.
- Nicotinamide [extracellular] <=> Nicotinamide [periplasm]. Nicotinamide diffusion extracellular to periplasm, no gene assigned.
- Ammonium [periplasm] <=> Ammonium [cytoplasm]. Transport of Ammonium ion, periplasmatic, no gene assigned.
- Ammonium [extracellular] <=> Ammonium [periplasm]. Ammonium diffusion extracellular to periplasm, no gene assigned.
- NMN [extracellular] <=> NMN [periplasm]. NMN diffusion extracellular to periplasm, no gene assigned.
- NMN [periplasm] => NMN [cytoplasm]. NMN permease, periplasmatic, no gene assigned.
- Nitrite [extracellular] <=> Nitrite [periplasm]. Nitrite diffusion extracellular to periplasm, no gene assigned.
- Nitrate [extracellular] <=> Nitrate [periplasm]. Nitrate diffusion extracellular to periplasm, no gene assigned.
- O2 [periplasm] => O2 [cytoplasm]. O2 transport in via diffusion, periplasmatic, no gene assigned.
- O2 [extracellular] <=> O2 [periplasm]. O2 diffusion extracellular to periplasm, no gene assigned.
- octadecanoate (n-C18:0) [extracellular] <=> octadecanoate (n-C18:0) [periplasm]. octadecanoate (n-C18:0) diffusion extracellular to periplasm, no gene assigned.
- H+ [periplasm] + octadecanoate (n-C18:0) [periplasm] => H+ [cytoplasm] + octadecanoate (n-C18:0) [cytoplasm]. Octadecanoate transport via proton symport, periplasmatic, no gene assigned.
- Protoheme [extracellular] <=> Protoheme [periplasm]. Protoheme diffusion extracellular to periplasm, no gene assigned.
- ATP [cytoplasm] + H2O [cytoplasm] + Protoheme [periplasm] => ADP [cytoplasm] + H+ [cytoplasm] + Protoheme [cytoplasm] + phosphate [cytoplasm]. Heme transport via ABC system, periplasmatic, no gene assigned.
- L-phenylalanine [extracellular] <=> L-phenylalanine [periplasm]. L-phenylalanine diffusion extracellular to periplasm, no gene assigned.
- H+ [periplasm] + L-phenylalanine [periplasm] <=> H+ [cytoplasm] + L-phenylalanine [cytoplasm]. L-phenylalanine reversible transport via proton symport, periplasmatic, no gene assigned.
- Pimelate [extracellular] <=> Pimelate [periplasm]. Pimelate diffusion extracellular to periplasm, no gene assigned.
- Pimelate [periplasm] <=> Pimelate [cytoplasm]. pimelate transport via diffusion, reversible, periplasmatic, no gene assigned.
- ATP [cytoplasm] + H2O [cytoplasm] + phosphate [periplasm] => ADP [cytoplasm] + H+ [cytoplasm] + 2 phosphate [cytoplasm]. phosphate transport via ABC system, periplasmatic, no gene assigned.
- H+ [periplasm] + phosphate [periplasm] <=> H+ [cytoplasm] + phosphate [cytoplasm]. Transport of Orthophosphate, periplasmatic, no gene assigned.
- phosphate [extracellular] <=> phosphate [periplasm]. hydrogenphosphate diffusion extracellular to periplasm, no gene assigned.
- (R)-Pantothenate [extracellular] <=> (R)-Pantothenate [periplasm]. (R)-Pantothenate diffusion extracellular to periplasm, no gene assigned.
- Sodium [periplasm] + (R)-Pantothenate [periplasm] => Sodium [cytoplasm] + (R)-Pantothenate [cytoplasm]. Pantothenate sodium symporter, periplasmatic, no gene assigned.
- H+ [cytoplasm] + Diphosphate [cytoplasm] => H+ [periplasm] + Diphosphate [periplasm]. Diphosphate export via proton symport, periplasmatic, no gene assigned.
- Diphosphate [extracellular] <=> Diphosphate [periplasm]. Diphosphate diffusion extracellular to periplasm, no gene assigned.
- Phenylpropanoate [extracellular] <=> Phenylpropanoate [periplasm]. Phenylpropanoate diffusion extracellular to periplasm, no gene assigned.
- H+ [periplasm] + Phenylpropanoate [periplasm] <=> H+ [cytoplasm] + Phenylpropanoate [cytoplasm]. 3-phenylpropionate transport via proton symport, reversible, periplasmatic, no gene assigned.
- L-proline [extracellular] <=> L-proline [periplasm]. L-proline diffusion extracellular to periplasm, no gene assigned.
- Sodium [periplasm] + L-proline [periplasm] <=> Sodium [cytoplasm] + L-proline [cytoplasm]. proline transporter, periplasmatic, no gene assigned.
- Putrescine [extracellular] <=> Putrescine [periplasm]. Putrescine diffusion extracellular to periplasm, no gene assigned.
- ATP [cytoplasm] + H2O [cytoplasm] + Putrescine [periplasm] => ADP [cytoplasm] + H+ [cytoplasm] + phosphate [cytoplasm] + Putrescine [cytoplasm]. Putrescine-ABC transport, periplasmatic (EC 3.6.3.31), no gene assigned.
- H+ [periplasm] + Putrescine [periplasm] => H+ [cytoplasm] + Putrescine [cytoplasm]. putrescine transport in via proton symport, periplasmatic, no gene assigned.
- Pyruvate [extracellular] <=> Pyruvate [periplasm]. pyruvate diffusion extracellular to periplasm, no gene assigned.
- Riboflavin [extracellular] <=> Riboflavin [periplasm]. Riboflavin diffusion extracellular to periplasm, no gene assigned.
- H+ [periplasm] + Riboflavin [periplasm] <=> H+ [cytoplasm] + Riboflavin [cytoplasm]. riboflavin transport in via proton symport reversible, periplasmatic, no gene assigned.
- D-ribose [extracellular] <=> D-ribose [periplasm]. D-ribose diffusion extracellular to periplasm, no gene assigned.
- ATP [cytoplasm] + H2O [cytoplasm] + D-ribose [periplasm] => ADP [cytoplasm] + H+ [cytoplasm] + phosphate [cytoplasm] + D-ribose [cytoplasm]. D-ribose transport via ABC system, periplasmatic (EC 3.6.3.17), no gene assigned.
- ATP [cytoplasm] + H2O [cytoplasm] + D-ribose [cytoplasm] => ADP [cytoplasm] + H+ [cytoplasm] + phosphate [cytoplasm] + D-ribose [periplasm]. D-ribose transport out via ABC system, periplasmatic, no gene assigned.
- Salicin [extracellular] <=> Salicin [periplasm]. Salicin diffusion extracellular to periplasm, no gene assigned.
- Phosphoenolpyruvate [cytoplasm] + Salicin [periplasm] => Pyruvate [cytoplasm] + Salicin 6-phosphate [cytoplasm]. salicin transport via PEP:Pyr PTS, periplasmatic, no gene assigned.
- D-glucitol [extracellular] <=> D-glucitol [periplasm]. D-glucitol diffusion extracellular to periplasm, no gene assigned.
- Phosphoenolpyruvate [cytoplasm] + D-glucitol [periplasm] => Pyruvate [cytoplasm] + D-Sorbitol 6-phosphate [cytoplasm]. D sorbitol transport via PEPPyr PTS, periplasmatic, no gene assigned.
- L-serine [extracellular] <=> L-serine [periplasm]. L-serine diffusion extracellular to periplasm, no gene assigned.
- H+ [periplasm] + L-serine [periplasm] => H+ [cytoplasm] + L-serine [cytoplasm]. Major Facilitator (Mfs) Tcdb:2.A.18.8.1, periplasmatic, no gene assigned.
- L-serine [periplasm] <=> L-serine [cytoplasm]. Major Facilitator (Mfs) Tcdb:2.A.1.44.1, periplasmatic, no gene assigned.
- Siroheme [extracellular] <=> Siroheme [periplasm]. Siroheme diffusion extracellular to periplasm, no gene assigned.
- ATP [cytoplasm] + H2O [cytoplasm] + Siroheme [periplasm] => ADP [cytoplasm] + H+ [cytoplasm] + phosphate [cytoplasm] + Siroheme [cytoplasm]. Siroheme transport via ABC system, periplasmatic, no gene assigned.
- sulfate [extracellular] <=> sulfate [periplasm]. sulfate diffusion extracellular to periplasm, no gene assigned.
- H+ [periplasm] + sulfate [periplasm] <=> H+ [cytoplasm] + sulfate [cytoplasm]. sulfate transport in via proton symport, periplasmatic, no gene assigned.
- ATP [cytoplasm] + H2O [cytoplasm] + sulfate [periplasm] => ADP [cytoplasm] + H+ [cytoplasm] + phosphate [cytoplasm] + sulfate [cytoplasm]. sulfate transport via ABC system, periplasmatic (EC 3.6.3.25), no gene assigned.
- Spermidine [extracellular] <=> Spermidine [periplasm]. Spermidine diffusion extracellular to periplasm, no gene assigned.
- ATP [cytoplasm] + H2O [cytoplasm] + Spermidine [periplasm] => ADP [cytoplasm] + H+ [cytoplasm] + phosphate [cytoplasm] + Spermidine [cytoplasm]. spermidine transport via ABC system, periplasmatic (EC 3.6.3.31), no gene assigned.
- Succinate [extracellular] <=> Succinate [periplasm]. Succinate diffusion extracellular to periplasm, no gene assigned.
- H+ [periplasm] + Succinate [periplasm] <=> H+ [cytoplasm] + Succinate [cytoplasm]. succinate transport via proton symport, periplasmatic, no gene assigned.
- Sucrose [extracellular] <=> Sucrose [periplasm]. Sucrose diffusion extracellular to periplasm, no gene assigned.
- Phosphoenolpyruvate [cytoplasm] + Sucrose [periplasm] => Pyruvate [cytoplasm] + Sucrose 6-phosphate [cytoplasm]. sucrose transport via PEP:Pyr PTS, periplasmatic, no gene assigned.
- Thiamin [extracellular] <=> Thiamin [periplasm]. Thiamin diffusion extracellular to periplasm, no gene assigned.
- ATP [cytoplasm] + H2O [cytoplasm] + Thiamin [periplasm] => ADP [cytoplasm] + H+ [cytoplasm] + phosphate [cytoplasm] + Thiamin [cytoplasm]. thiamine transport via ABC system, periplasmatic, no gene assigned.
- Trimethylamine N-oxide [extracellular] <=> Trimethylamine N-oxide [periplasm]. Trimethylamine N-oxide diffusion extracellular to periplasm, no gene assigned.
- trimethylamine [extracellular] <=> trimethylamine [periplasm]. trimethylamine diffusion extracellular to periplasm, no gene assigned.
- Trehalose [extracellular] <=> Trehalose [periplasm]. Trehalose diffusion extracellular to periplasm, no gene assigned.
- Phosphoenolpyruvate [cytoplasm] + Trehalose [periplasm] => Pyruvate [cytoplasm] + alpha,alpha-Trehalose 6-phosphate [cytoplasm]. trehalose transport via PEP:Pyr PTS, periplasmatic (EC 2.7.1.69), no gene assigned.
- L-tryptophan [extracellular] <=> L-tryptophan [periplasm]. L-tryptophan diffusion extracellular to periplasm, no gene assigned.
- H+ [periplasm] + L-tryptophan [periplasm] <=> H+ [cytoplasm] + L-tryptophan [cytoplasm]. L-tryptophan reversible transport via proton symport, periplasmatic, no gene assigned.
- tetradecanoate (n-C14:0) [extracellular] <=> tetradecanoate (n-C14:0) [periplasm]. tetradecanoate (n-C14:0) diffusion extracellular to periplasm, no gene assigned.
- H+ [periplasm] + tetradecanoate (n-C14:0) [periplasm] => H+ [cytoplasm] + tetradecanoate (n-C14:0) [cytoplasm]. Tetradecanoate transport via proton symport, periplasmatic, no gene assigned.
- L-tyrosine [extracellular] <=> L-tyrosine [periplasm]. L-tyrosine diffusion extracellular to periplasm, no gene assigned.
- H+ [periplasm] + L-tyrosine [periplasm] <=> H+ [cytoplasm] + L-tyrosine [cytoplasm]. L-tyrosine reversible transport via proton symport, periplasmatic, no gene assigned.
- uracil [extracellular] <=> uracil [periplasm]. uracil diffusion extracellular to periplasm, no gene assigned.
- H+ [periplasm] + uracil [periplasm] <=> H+ [cytoplasm] + uracil [cytoplasm]. uracil transport in via proton symport reversible, periplasmatic, no gene assigned.
- Urea [extracellular] <=> Urea [periplasm]. Urea diffusion extracellular to periplasm, no gene assigned.
- L-valine [extracellular] <=> L-valine [periplasm]. L-valine diffusion extracellular to periplasm, no gene assigned.
- H+ [periplasm] + L-valine [periplasm] <=> H+ [cytoplasm] + L-valine [cytoplasm]. L-valine reversible transport via proton symport, periplasmatic, no gene assigned.
- aldehydo-D-xylose [extracellular] <=> aldehydo-D-xylose [periplasm]. aldehydo-D-xylose diffusion extracellular to periplasm, no gene assigned.
- ATP [cytoplasm] + H2O [cytoplasm] + aldehydo-D-xylose [periplasm] => ADP [cytoplasm] + H+ [cytoplasm] + phosphate [cytoplasm] + aldehydo-D-xylose [cytoplasm]. D-xylose transport via ABC system, periplasmatic, no gene assigned.
- Zinc [extracellular] <=> Zinc [periplasm]. Zinc diffusion extracellular to periplasm, no gene assigned.
- ATP [cytoplasm] + H2O [cytoplasm] + Zinc [periplasm] => ADP [cytoplasm] + H+ [cytoplasm] + phosphate [cytoplasm] + Zinc [cytoplasm]. zinc transport via ABC system, periplasmatic (EC 3.6.3.5), no gene assigned.

Subsystem: Transport, periplasmatic